Lysine degradation in Shigella flexneri 2a str. 301
Subsystem of Path2Models BMID000000140653, a genome-scale metabolic model of Shigella flexneri 2a str. 301. It holds 11 reactions and 13 genes.
The model assigns no subsystems; reactions are grouped by the KEGG pathway of their KEGG reaction, so a group may be only a fragment of its pathway. Arrows are two-way because the pipeline did not curate directions.

1. (S)-3-Hydroxybutanoyl-CoA:NAD+ oxidoreductase, EC 1.1.1.157, 1.1.1.211, 1.1.1.35
   H(+) + NADH(2-) + acetoacetyl-CoA(4-) <-> (S)-3-hydroxybutanoyl-CoA(4-) + NAD(+)  (intracellular)
   Genes: fadJ [SF2419] or fadB [SF3922]

2. (S)-3-Hydroxybutanoyl-CoA hydro-lyase, EC 4.2.1.-, 4.2.1.116, 4.2.1.17, 4.2.1.55
   H2O + crotonoyl-CoA(4-) <-> (S)-3-hydroxybutanoyl-CoA(4-)  (intracellular)
   Genes: fadJ [SF2419] or fadB [SF3922]

3. Butanoyl-CoA:(acceptor) 2,3-oxidoreductase, EC 1.3.1.44, 1.3.8.1, 1.3.99.2
   H(+) + NADH(2-) + crotonoyl-CoA(4-) <-> butanoyl-CoA + NAD(+)  (intracellular)
   Genes: yafH [SF0271]

4. Acetyl-CoA:acetyl-CoA C-acetyltransferase, EC 2.3.1.16, 2.3.1.9
   CoA + acetoacetyl-CoA(4-) <-> 2 acetyl-CoA(4-)  (intracellular)
   Genes: yqeF [SF2854]

5. Acetyl-CoA:N6-hydroxy-L-lysine 6-acetyltransferase, EC 2.3.1.102
   CoA + N(6)-acetyl-N(6)-hydroxy-L-lysine zwitterion <-> acetyl-CoA(4-) + N(6)-hydroxy-L-lysine zwitterion  (intracellular)
   Genes: iucB [SF3716]

6. L-lysine,NADPH:oxygen oxidoreductase (6-hydroxylating), EC 1.14.13.59
   H2O + N(6)-hydroxy-L-lysine zwitterion + NADP(+) <-> dioxygen + NADPH + L-lysinium(1+)  (intracellular)
   Genes: iucD [SF3718] or MetaCyc_GD39_221765_MONOMER

7. L-lysine carboxy-lyase (cadaverine-forming), EC 4.1.1.18
   H(+) + L-lysinium(1+) <-> CO(2) + cadaverine  (intracellular)
   Genes: ldcC [SF0176] or MetaCyc_GD39_218146_MONOMER

8. 2-Oxoadipate:lipoamde 2-oxidoreductase(decarboxylating and acceptor-succinylating), EC 1.2.4.2
   2 H(+) + 2-oxoadipate(2-) + Enzyme N6-(lipoyl)lysine <-> CO(2) + [Dihydrolipoyllysine-residue succinyltransferase] S-glutaryldihydrolipoyllysine  (intracellular)
   Genes: sucA [SF0571]

9. Glutaryl-CoA:dihydrolipoamide S-succinyltransferase, EC 2.3.1.61
   dihydrolipoylprotein + glutaryl-CoA(5-) <-> CoA + [Dihydrolipoyllysine-residue succinyltransferase] S-glutaryldihydrolipoyllysine  (intracellular)
   Genes: sucB [SF0570]

10. N2-citryl-N6-acetyl-N6-hydroxy-L-lysine:N6-acetyl-N6-hydroxy-L-lysine ligase (AMP-forming), EC 6.3.2.39
   H(+) + diphosphate(3-) + AMP + aerobactin <-> N(6)-acetyl-N(6)-hydroxy-L-lysine zwitterion + ATP + N(2)-citryl-N(6)-acetyl-N(6)-hydroxylysine  (intracellular)
   Genes: iucC [SF3717]

11. citrate:N6-acetyl-N6-hydroxy-L-lysine ligase (AMP-forming), EC 6.3.2.38
   H(+) + diphosphate(3-) + AMP + N(2)-citryl-N(6)-acetyl-N(6)-hydroxylysine <-> citrate + N(6)-acetyl-N(6)-hydroxy-L-lysine zwitterion + ATP  (intracellular)
   Genes: iucA [SF3715]